One subsystem of iFF708 (Sophlechim/Modelagem-in-silico-de-plataformas-microbianas-em-escala-gen-mica), a genome-scale metabolic model of Saccharomyces cerevisiae S288C: 21 reactions and 16 genes.

- (S)-1-pyrroline-5-carboxylate_C5H7NO2 + NAD(+)_C21H27N7O14P2 -> glutamate_C5H9NO4 + NADH_C21H29N7O14P2 in the mitochondrion. Hypothetical enzyme, no gene assigned.
- N-acetyl-D-glucosamine 1-phosphate_C8H16NO9P <-> N-acetyl-D-glucosamine 6-phosphate_C8H16NO9P in the cytosol. Phosphoacetylglucosamine mutase (EC 5.4.2.3), encoded by PCM1.
- D-glucosamine 6-phosphate_C6H14NO8P + acetyl-CoA_C23H38N7O17P3S <-> N-acetyl-D-glucosamine 6-phosphate_C8H16NO9P + coenzyme A_C21H36N7O16P3S in the cytosol. Glucosamine 6-phosphate N-acetyltransferase (EC 2.3.1.4), encoded by GNA1.
- L-glutamate 5-semialdehyde_C5H9NO3 + NADP(+)_C21H28N7O17P3 -> glutamate_C5H9NO4 + NADPH_C21H30N7O17P3 in the mitochondrion. Delta-1-pyrroline-5-carboxylate dehydrogenase, mitochondrial (EC 1.5.1.12), encoded by PUT2.
- N-acetyl-D-glucosamine 1-phosphate_C8H16NO9P + UTP_C9H15N2O15P3 <-> diphosphate_H4O7P2 + UDP-N-acetyl-D-galactosamine_C17H27N3O17P2 in the cytosol. UDP-N-acetylglucosamine pyrophosphorylase (EC 2.7.7.23), encoded by QRI1.
- UDP-N-acetyl-D-galactosamine_C17H27N3O17P2 -> UDP_C9H14N2O12P2 + chitin in the cytosol. Chitin synthase 3 (EC 2.4.1.16), encoded by CHS3.
- UDP-N-acetyl-D-galactosamine_C17H27N3O17P2 -> UDP_C9H14N2O12P2 + chitin in the cytosol. Chitin synthase 2 (EC 2.4.1.16), encoded by CHS2.
- UDP-N-acetyl-D-galactosamine_C17H27N3O17P2 -> UDP_C9H14N2O12P2 + chitin in the cytosol. Chitin synthase 1 (EC 2.4.1.16), encoded by CHS1.
- NADP(+)_C21H28N7O17P3 + succinate semialdehyde_C4H6O3 -> NADPH_C21H30N7O17P3 + succinate_C4H6O4 in the cytosol. Succinate-semialdehyde dehydrogenase [NADP+] (EC 1.2.1.16), encoded by UGA2.
- NADPH_C21H30N7O17P3 + NH3_H3N + 2-oxoglutarate_C5H6O5 -> L-glutamate_C5H9NO4 + NADP(+)_C21H28N7O17P3 in the cytosol. NADP-specific glutamate dehydrogenase 1 (EC 1.4.1.4), encoded by GDH1.
- L-glutamate_C5H9NO4 + NH3_H3N + ATP_C10H16N5O13P3 -> phosphate_H3O4P + L-glutamine_C5H10N2O3 + ADP_C10H15N5O10P2 in the cytosol. Glutamine synthetase (EC 6.3.1.2), encoded by GLN1.
- L-glutamine_C5H10N2O3 -> L-glutamate_C5H9NO4 + NH3_H3N in the cytosol. Glutaminase B (EC 3.5.1.2), no gene assigned.
- L-glutamate_C5H9NO4 + NAD(+)_C21H27N7O14P2 -> NADH_C21H29N7O14P2 + NH3_H3N + 2-oxoglutarate_C5H6O5 in the cytosol. NAD-specific glutamate dehydrogenase (EC 1.4.1.2), encoded by GDH2.
- NADH_C21H29N7O14P2 + L-glutamine_C5H10N2O3 + 2-oxoglutarate_C5H6O5 -> 2 L-glutamate_C5H9NO4 + NAD(+)_C21H27N7O14P2 in the cytosol. Glutamate synthase [NADH] (EC 1.4.1.14), encoded by GLT1.
- L-glutamate_C5H9NO4 -> gamma-aminobutyrate_C4H9NO2 + CO2_CO2 in the cytosol. Glutamate decarboxylase (EC 4.1.1.15), encoded by GAD1.
- gamma-aminobutyrate_C4H9NO2 + 2-oxoglutarate_C5H6O5 -> L-glutamate_C5H9NO4 + succinate semialdehyde_C4H6O3 in the cytosol. 4-aminobutyrate aminotransferase (EC 2.6.1.19), encoded by UGA1.
- NADPH_C21H30N7O17P3 + NH3_H3N + 2-oxoglutarate_C5H6O5 -> L-glutamate_C5H9NO4 + NADP(+)_C21H28N7O17P3 in the cytosol. NADP-specific glutamate dehydrogenase 2 (EC 1.4.1.4), encoded by GDH3.
- L-glutamine_C5H10N2O3 + beta-D-fructofuranose 6-phosphate_C6H13O9P -> D-glucosamine 6-phosphate_C6H14NO8P + L-glutamate_C5H9NO4 in the cytosol. Glucosamine--fructose-6-phosphate aminotransferase [isomerizing] (EC 2.6.1.16), encoded by GFA1.
- D-glucosamine 6-phosphate_C6H14NO8P -> NH3_H3N + beta-D-fructofuranose 6-phosphate_C6H13O9P in the cytosol. Glucosamine-6-phosphate deaminase (EC 5.3.1.10), no gene assigned.
- D-glucosamine 6-phosphate_C6H14NO8P <-> D-glucosamine 1-phosphate_C6H14NO8P in the cytosol. Phosphoacetylglucosamine mutase (EC 5.4.2.3), encoded by PCM1.
- L-glutamine_C5H10N2O3 -> L-glutamate_C5H9NO4 + NH3_H3N in the cytosol. Glutaminase A (EC 3.5.1.2), no gene assigned.

Genes: UGA2, GLN1, CHS3, CHS2, CHS1, GLT1, UGA1, GFA1, PCM1, GDH1, GDH3, GDH2, PUT2, QRI1, GNA1, GAD1

Subsystem: Glutamate metabolism (aminosugars metabolism)